Pathway: Metabolic pathways - Macaca nemestrina (pig-tailed macaque) (part 8 of 15)
KEGG pathway mni01100
Organism: Macaca nemestrina (pig-tailed macaque) (Eukaryotes > Animals > Mammals > Primates)
Projected from a reference pathway through KEGG orthologs, so not all of it need apply to this organism.

Further reactions
  Retinal <=> beta-Carotene. beta-Carotene + Oxygen <=> 2 Retinal (R00032, EC 1.13.11.63). Catalysed by beta-carotene 15,15'-dioxygenase: BCO1 (105491208).
  Retinal <=> Retinoate. Retinal + NAD+ + H2O <=> Retinoate + NADH + H+ (R02123, EC 1.2.1.36). Catalysed by retinal dehydrogenase: ALDH1A2 (105489670), ALDH1A1 (105498675), ALDH1A3 (105499248).
  Retinoate <=> all-trans-4-Hydroxyretinoic acid. Retinoate + [Reduced NADPH---hemoprotein reductase] + Oxygen <=> all-trans-4-Hydroxyretinoic acid + [Oxidized NADPH---hemoprotein reductase] + H2O (R08392, EC 1.14.14.1, 1.14.14.-). Catalysed by cytochrome P450 family 1 subfamily A1: CYP1A1 (105490958); cytochrome P450 family 1 subfamily A2: CYP1A2; cytochrome P450 family 2 subfamily C: 105470210; cytochrome P450 family 2 subfamily S1: CYP2S1 (105495305); cytochrome P450 family 2 subfamily W1: CYP2W1 (105483423); cytochrome P450 family 26 subfamily A: CYP26A1 (105480176); cytochrome P450 family 26 subfamily B: CYP26B1 (105465250); cytochrome P450 family 26 subfamily C: CYP26C1 (105480181); cytochrome P450 family 3 subfamily A4: CYP3A4 (105497389); cytochrome P450 family 3 subfamily A5: CYP3A5 (105497418); cytochrome P450 family 3 subfamily A7: CYP3A7 (105497398); cytochrome P450 family 2 subfamily B6: CYP2B6 (105495315); cytochrome P450 family 2 subfamily C8: CYP2C93 (105470206), CYP2C8 (105470207), 105481168; cytochrome P450 family 2 subfamily C9: CYP2C9 (105479916), CYP2C19 (105479949); cytochrome P450 family 2 subfamily C18: CYP2C18 (105479956).
  Retinal <=> Retinoate. Retinal + Oxygen + H2O <=> Retinoate + Hydrogen peroxide (R02125, EC 1.2.3.1). Catalysed by aldehyde oxidase: 105468120, 105468125, 105468286.
  Links Retinol and Retinyl ester. Acyl-CoA + Retinol <=> CoA + Retinyl ester (R02366, EC 2.3.1.76). Catalysed by diacylglycerol O-acyltransferase 1: DGAT1; diacylglycerol O-acyltransferase 2-like protein 4: AWAT2.
  Links Retinyl ester and 11-cis-Retinol. Retinyl ester + H2O <=> 11-cis-Retinol + Fatty acid (R08388, EC 3.1.1.64). Catalysed by retinoid isomerohydrolase / lutein isomerase: RPE65 (105498352).
  11-cis-Retinol <=> 11-cis-Retinyl palmitate. Palmitoyl-CoA + 11-cis-Retinol <=> CoA + 11-cis-Retinyl palmitate (R08381, EC 2.3.1.76). Catalysed by diacylglycerol O-acyltransferase 1: DGAT1.
  11-cis-Retinol <=> 11-cis-Retinyl palmitate. Palmitoylphosphatidylcholine + 11-cis-Retinol <=> 11-cis-Retinyl palmitate + 2-Acyl-sn-glycero-3-phosphocholine (R08389, EC 2.3.1.135). Catalysed by phosphatidylcholine-retinol O-acyltransferase: LRAT (105463514).
  Retinol <=> Retinal. Retinol + NADP+ <=> Retinal + NADPH + H+ (R08379, EC 1.1.1.300, 1.1.1.-). Catalysed by short-chain dehydrogenase/reductase 3: DHRS3 (105473180); retinol dehydrogenase 8: RDH8 (105478098); retinol dehydrogenase 10: RDH10 (105483582); retinol dehydrogenase 11: RDH11 (105472869); retinol dehydrogenase 12: RDH12 (105472871); retinol dehydrogenase 13: RDH13 (105496976).
  Links Retinol and Retinyl ester. Phosphatidylcholine + Retinol <=> 2-Acyl-sn-glycero-3-phosphocholine + Retinyl ester (R08387, EC 2.3.1.135). Catalysed by phosphatidylcholine-retinol O-acyltransferase: LRAT.
  CoA <=> Acyl-carrier protein. CoA + Apo-[acyl-carrier protein] <=> Adenosine 3',5'-bisphosphate + Acyl-carrier protein (R01625, EC 2.7.8.-). Catalysed by 4'-phosphopantetheinyl transferase: AASDHPPT (105493677).
  Pantetheine 4'-phosphate <=> Dephospho-CoA. Dephospho-CoA + H2O <=> Pantetheine 4'-phosphate + AMP (R03036, EC 3.6.1.9). Catalysed by ectonucleotide pyrophosphatase/phosphodiesterase family member 1/3: ENPP3 (105465609), ENPP1 (105465611).
  Acetyl-CoA <=> Malonyl-CoA. Malonyl-CoA <=> Acetyl-CoA + CO2 (R00233, EC 4.1.1.9). Catalysed by malonyl-CoA decarboxylase: MLYCD (105496760).
  Malonyl-CoA <=> Very-long-chain 3-oxoacyl-CoA. Very-long-chain acyl-CoA + Malonyl-CoA <=> Very-long-chain 3-oxoacyl-CoA + CO2 + CoA (R10825, EC 2.3.1.199). Catalysed by elongation of very long chain fatty acids protein 6: ELOVL6; elongation of very long chain fatty acids protein 2: ELOVL2 (105482420); elongation of very long chain fatty acids protein 5: ELOVL5 (105490845); elongation of very long chain fatty acids protein 1: ELOVL1 (105494886); elongation of very long chain fatty acids protein 3: ELOVL3 (105478356); elongation of very long chain fatty acids protein 4: ELOVL4 (105495556); elongation of very long chain fatty acids protein 7: ELOVL7 (105499507).
  Acetoacetyl-CoA <=> Acetoacetate. Succinyl-CoA + Acetoacetate <=> Succinate + Acetoacetyl-CoA (R00410, EC 2.8.3.5). Catalysed by 3-oxoacid CoA-transferase: OXCT1 (105487452), 105494782, OXCT2 (105494789).
  Acetoacetyl-CoA <=> Acetoacetate. ATP + Acetoacetate + CoA <=> AMP + Diphosphate + Acetoacetyl-CoA (R01357, EC 6.2.1.16). Catalysed by acetoacetyl-CoA synthetase: AACS (105495433).
  Cholesterol <=> Cholesterol sulfate. Cholesterol + Sulfate <=> Cholesterol sulfate + H2O (R08941, EC 3.1.6.2). Catalysed by steryl-sulfatase: STS (105478088).
  Cholesterol <=> Cholesterol sulfate. Cholesterol + 3'-Phosphoadenylyl sulfate <=> Cholesterol sulfate + Adenosine 3',5'-bisphosphate (R08977, EC 2.8.2.2). Catalysed by alcohol sulfotransferase: SULT2B1 (105478644).
  3alpha,7alpha-Dihydroxy-5beta-cholestane <=> 3alpha,7alpha,12alpha-Trihydroxy-5beta-cholestane. 3alpha,7alpha-Dihydroxy-5beta-cholestane + [Reduced NADPH---hemoprotein reductase] + Oxygen <=> 3alpha,7alpha,12alpha-Trihydroxy-5beta-cholestane + [Oxidized NADPH---hemoprotein reductase] + H2O (R07204, EC 1.14.14.139). Catalysed by sterol 12-alpha-hydroxylase: CYP8B1.
  Chenodeoxycholoyl-CoA <=> Chenodeoxycholate. Chenodeoxycholoyl-CoA + AMP + Diphosphate <=> Chenodeoxycholate + CoA + ATP (R08743, EC 6.2.1.7). Catalysed by solute carrier family 27 (fatty acid transporter), member 5: SLC27A5.
  Episterol <=> 5,7,24(28)-Ergostatrienol. Episterol + 2 Ferrocytochrome b5 + Oxygen + 2 H+ <=> 5,7,24(28)-Ergostatrienol + 2 Ferricytochrome b5 + 2 H2O (R07505). Catalysed by Delta7-sterol 5-desaturase: SC5D.
  24-Methylenecholesterol <=> 24-epi-Campesterol. 24-Methylenecholesterol + NADPH + H+ <=> 24-epi-Campesterol + NADP+ (R11096, EC 1.3.1.-). Catalysed by Delta24-sterol reductase: DHCR24.
  beta-Alanine <=> beta-Alanyl-L-lysine. ATP + L-Lysine + beta-Alanine <=> ADP + Orthophosphate + beta-Alanyl-L-lysine (R00910, EC 6.3.2.11). Catalysed by carnosine synthase: CARNS1 (105469678).
  beta-Alanine <=> Carnosine. ATP + L-Histidine + beta-Alanine <=> ADP + Orthophosphate + Carnosine (R01164, EC 6.3.2.11). Catalysed by carnosine synthase: CARNS1.
  Carnosine <=> beta-Alanyl-N(pi)-methyl-L-histidine. S-Adenosyl-L-methionine + Carnosine <=> S-Adenosyl-L-homocysteine + beta-Alanyl-N(pi)-methyl-L-histidine (R02144, EC 2.1.1.22). Catalysed by carnosine N-methyltransferase: CARNMT1 (105498686).
  beta-Alanine <=> Carnosine. Carnosine + H2O <=> beta-Alanine + L-Histidine (R01166, EC 3.4.13.18, 3.4.13.20). Catalysed by beta-Ala-His dipeptidase: CNDP1 (105489329); cytosolic nonspecific dipeptidase: CNDP2 (105489330).
  beta-Alanine + N(pi)-Methyl-L-histidine <=> beta-Alanyl-N(pi)-methyl-L-histidine. ATP + N(pi)-Methyl-L-histidine + beta-Alanine <=> ADP + Orthophosphate + beta-Alanyl-N(pi)-methyl-L-histidine (R03286, EC 6.3.2.11). Catalysed by carnosine synthase: CARNS1.
  beta-Alanine + N(pi)-Methyl-L-histidine <=> beta-Alanyl-N(pi)-methyl-L-histidine. beta-Alanyl-N(pi)-methyl-L-histidine + H2O <=> beta-Alanine + N(pi)-Methyl-L-histidine (R03288, EC 3.4.13.20). Catalysed by beta-Ala-His dipeptidase: CNDP1.
  3-Oxopropanoate <=> beta-Alanine. beta-Alanine + 2-Oxoglutarate <=> 3-Oxopropanoate + L-Glutamate (R00908, EC 2.6.1.19). Catalysed by 4-aminobutyrate aminotransferase / (S)-3-amino-2-methylpropionate transaminase: ABAT.
  Propanoyl-CoA <=> (S)-Methylmalonyl-CoA. (S)-Methylmalonyl-CoA <=> Propanoyl-CoA + CO2 (R00923, EC 4.1.1.-). Catalysed by ethylmalonyl-CoA/methylmalonyl-CoA decarboxylase: ECHDC1 (105465575).
  Methylmalonate <=> (R)-Methylmalonyl-CoA. Methylmalonate + CoA + ATP <=> (R)-Methylmalonyl-CoA + AMP + Diphosphate (R03383, EC 6.2.1.-). Catalysed by malonyl-CoA/methylmalonyl-CoA synthetase: ACSF3 (105488855).
  Propanoyl-CoA <=> 2-Methylacetoacetyl-CoA. Propanoyl-CoA + Acetyl-CoA <=> CoA + 2-Methylacetoacetyl-CoA (R00927, EC 2.3.1.16). Catalysed by acetyl-CoA acyltransferase 2: ACAA2; acetyl-CoA acyltransferase: HADHB; acetyl-CoA acyltransferase 1: ACAA1.
  Propanoyl-CoA <=> Enzyme N6-(S-propyldihydrolipoyl)lysine. Propanoyl-CoA + Enzyme N6-(dihydrolipoyl)lysine <=> CoA + Enzyme N6-(S-propyldihydrolipoyl)lysine (R10998, EC 2.3.1.168). Catalysed by 2-oxoisovalerate dehydrogenase E2 component (dihydrolipoyl transacylase): DBT.
  2,5-Dichloro-4-oxohex-2-enedioate <=> 2,5-Dichloro-carboxymethylenebut-2-en-4-olide. 2,5-Dichloro-carboxymethylenebut-2-en-4-olide + H2O <=> 2,5-Dichloro-4-oxohex-2-enedioate (R06835, EC 3.1.1.45). Catalysed by carboxymethylenebutenolidase: CMBL (105489497).
  L-Glutamate <=> L-Glutamine. L-Glutamine + H2O <=> L-Glutamate + Ammonia (R00256, EC 3.5.1.2, 6.3.5.5). Catalysed by glutaminase: GLS (105468205), GLS2 (105474135); carbamoyl-phosphate synthase / aspartate carbamoyltransferase / dihydroorotase: CAD.
  2-Oxoglutaramate <=> 2-Oxoglutarate. 2-Oxoglutaramate + H2O <=> 2-Oxoglutarate + Ammonia (R00269, EC 3.5.1.3). Catalysed by omega-amidase: NIT2 (105477477).
  L-Glutamate <=> (S)-1-Pyrroline-5-carboxylate. (S)-1-Pyrroline-5-carboxylate + NAD+ + 2 H2O <=> L-Glutamate + NADH + H+ (R00707, EC 1.2.1.88). Catalysed by 1-pyrroline-5-carboxylate dehydrogenase: ALDH4A1.
  2-Oxoglutarate <=> L-Glutamate. L-Glutamate + NAD+ + H2O <=> 2-Oxoglutarate + Ammonia + NADH + H+ (R00243, EC 1.4.1.3). Catalysed by glutamate dehydrogenase (NAD(P)+): 105468145, 105481312, 105486695.
  Glycine + 2-Oxoglutarate <=> Glyoxylate + L-Glutamate. Glycine + H2O + Oxygen <=> Glyoxylate + Ammonia + Hydrogen peroxide (R00366, EC 1.4.3.3). Catalysed by D-amino-acid oxidase: DAO (105498206).
  Glyoxylate <=> Glycolate. Glycolate + NADP+ <=> Glyoxylate + NADPH + H+ (R00465, EC 1.1.1.79). Catalysed by glyoxylate/hydroxypyruvate reductase: GRHPR.
  Glyoxylate <=> (4R)-4-Hydroxy-2-oxoglutarate. (4R)-4-Hydroxy-2-oxoglutarate <=> Pyruvate + Glyoxylate (R00471, EC 4.1.3.16). Catalysed by 4-hydroxy-2-oxoglutarate aldolase: HOGA1 (105478444).
  (4R)-4-Hydroxy-2-oxoglutarate <=> L-erythro-4-Hydroxyglutamate. L-erythro-4-Hydroxyglutamate + 2-Oxoglutarate <=> (4R)-4-Hydroxy-2-oxoglutarate + L-Glutamate (R05052, EC 2.6.1.1). Catalysed by aspartate aminotransferase, cytoplasmic: GOT1L1, GOT1; aspartate aminotransferase, mitochondrial: GOT2.
  L-erythro-4-Hydroxyglutamate <=> L-1-Pyrroline-3-hydroxy-5-carboxylate. L-1-Pyrroline-3-hydroxy-5-carboxylate + NAD+ + 2 H2O <=> L-erythro-4-Hydroxyglutamate + NADH + H+ (R04444, EC 1.2.1.88). Catalysed by 1-pyrroline-5-carboxylate dehydrogenase: ALDH4A1.
  L-erythro-4-Hydroxyglutamate <=> L-1-Pyrroline-3-hydroxy-5-carboxylate. L-1-Pyrroline-3-hydroxy-5-carboxylate + NADP+ + 2 H2O <=> L-erythro-4-Hydroxyglutamate + NADPH + H+ (R04445, EC 1.2.1.88). Catalysed by 1-pyrroline-5-carboxylate dehydrogenase: ALDH4A1.
  L-erythro-4-Hydroxyglutamate <=> L-4-Hydroxyglutamate semialdehyde. L-erythro-4-Hydroxyglutamate + NADH + H+ <=> L-4-Hydroxyglutamate semialdehyde + NAD+ + H2O (R05051, EC 1.2.1.88). Catalysed by 1-pyrroline-5-carboxylate dehydrogenase: ALDH4A1.
  L-Serine + Glyoxylate <=> Glycine + Hydroxypyruvate. L-Serine + Pyruvate <=> Hydroxypyruvate + L-Alanine (R00585, EC 2.6.1.51). Catalysed by alanine-glyoxylate transaminase / serine-glyoxylate transaminase / serine-pyruvate transaminase: AGXT.
  Pyridoxine <=> Pyridoxine phosphate. ATP + Pyridoxine <=> ADP + Pyridoxine phosphate (R01909, EC 2.7.1.35). Catalysed by pyridoxine kinase: PDXK (105472558).
  Pyridoxine <=> Pyridoxine phosphate. Pyridoxine + Orthophosphate <=> Pyridoxine phosphate + H2O (R01911, EC 3.1.3.74). Catalysed by pyridoxal phosphatase: PDXP (105464479); pyridoxal phosphate phosphatase PHOSPHO2: PHOSPHO2 (105483275).
  Hydroxypyruvate <=> 2-Hydroxy-3-oxopropanoate (R01394, EC 5.3.1.22). Catalysed by hydroxypyruvate isomerase: HYI (105494883).
  Glycine <=> L-2-Amino-3-oxobutanoic acid. Acetyl-CoA + Glycine <=> CoA + L-2-Amino-3-oxobutanoic acid (R00371, EC 2.3.1.29). Catalysed by glycine C-acetyltransferase: GCAT (105464470).
  L-Threonine <=> L-2-Amino-3-oxobutanoic acid. L-Threonine + NAD+ <=> L-2-Amino-3-oxobutanoic acid + NADH + H+ (R01465, EC 1.1.1.103). Catalysed by threonine 3-dehydrogenase: 105491175.
  L-Aspartate <=> N-Acetyl-L-aspartate. Acetyl-CoA + L-Aspartate <=> CoA + N-Acetyl-L-aspartate (R00487, EC 2.3.1.17). Catalysed by aspartate N-acetyltransferase: ASPNAT (105483846).
  L-Aspartate <=> N-Acetyl-L-aspartate. N-Acetyl-L-aspartate + H2O <=> Acetate + L-Aspartate (R00488, EC 3.5.1.15). Catalysed by aspartoacylase: ASPA (105471922).
  D-Aspartate <=> Oxaloacetate. D-Aspartate + H2O + Oxygen <=> Oxaloacetate + Ammonia + Hydrogen peroxide (R00359, EC 1.4.3.1). Catalysed by D-aspartate oxidase: DDO (105492065).
  Acetate <=> Acetyl-CoA. Acetyl-CoA + H2O <=> CoA + Acetate (R00227, EC 3.1.2.1). Catalysed by acetyl-CoA hydrolase: ACOT12 (105475057).
  Acetate <=> Acetyl adenylate. ATP + Acetate <=> Diphosphate + Acetyl adenylate (R00316, EC 6.2.1.1). Catalysed by acetyl-CoA synthetase: ACSS1, ACSS2.
  Acetyl adenylate <=> Acetyl-CoA. Acetyl adenylate + CoA <=> AMP + Acetyl-CoA (R00236, EC 6.2.1.1). Catalysed by acetyl-CoA synthetase: ACSS1, ACSS2.
  Acetaldehyde <=> Acetate. Acetaldehyde + NAD+ + H2O <=> Acetate + NADH + H+ (R00710, EC 1.2.1.3). Catalysed by aldehyde dehydrogenase (NAD+): ALDH1B1, ALDH3A2, ALDH2; aldehyde dehydrogenase family 9 member A1: ALDH9A1; aldehyde dehydrogenase family 7 member A1: ALDH7A1, 105468632.
  Acetaldehyde <=> Acetate. Acetaldehyde + NADP+ + H2O <=> Acetate + NADPH + H+ (R00711, EC 1.2.1.5). Catalysed by aldehyde dehydrogenase (NAD(P)+): ALDH3B2, ALDH3B1, ALDH3A1.
  Pyruvate <=> (R)-Lactate. (R)-Lactate + 2 Ferricytochrome c <=> Pyruvate + 2 Ferrocytochrome c + 2 H+ (R00197, EC 1.1.2.4). Catalysed by D-lactate dehydrogenase (cytochrome): LDHD (105491279).
  Acetyl phosphate <=> Acetate. Acetyl phosphate + H2O <=> Acetate + Orthophosphate (R00317, EC 3.6.1.7). Catalysed by acylphosphatase: ACYP2 (105465036), ACYP1 (105495782).
  Pyruvate <=> Acetyl-CoA. Pyruvate + CoA + NAD+ <=> Acetyl-CoA + CO2 + NADH + H+ (R00209, EC 1.2.1.104). Catalysed by pyruvate dehydrogenase E1 component subunit alpha: PDHA2 (105464213), PDHA1 (105478195); pyruvate dehydrogenase E1 component subunit beta: PDHB (105482923); dihydrolipoyl dehydrogenase: DLD; pyruvate dehydrogenase E2 component (dihydrolipoyllysine-residue acetyltransferase): DLAT (105493615).
  Pyruvate <=> (S)-Lactate. (S)-Lactate + NAD+ <=> Pyruvate + NADH + H+ (R00703, EC 1.1.1.27). Catalysed by L-lactate dehydrogenase: 105481728, LDHC (105486981), LDHAL6A (105486986), 105487039, LDHAL6B (105489495), LDHB (105492102), 105492683.
  Pyruvate <=> L-Cysteine. L-Cysteine + H2O <=> Hydrogen sulfide + Pyruvate + Ammonia (R00782, EC 4.4.1.1, 4.4.1.13). Catalysed by kynurenine---oxoglutarate transaminase / cysteine-S-conjugate beta-lyase / glutamine---phenylpyruvate transaminase: KYAT1, KYAT3; cystathionine gamma-lyase: CTH.
  L-Cystine <=> Thiocysteine. L-Cystine + H2O <=> Pyruvate + Ammonia + Thiocysteine (R02408, EC 4.4.1.1, 4.4.1.13). Catalysed by kynurenine---oxoglutarate transaminase / cysteine-S-conjugate beta-lyase / glutamine---phenylpyruvate transaminase: KYAT1, KYAT3; cystathionine gamma-lyase: CTH.
  L-Cysteate <=> 3-Sulfopyruvate. L-Cysteate + 2-Oxoglutarate <=> 3-Sulfopyruvate + L-Glutamate (R02433, EC 2.6.1.1). Catalysed by aspartate aminotransferase, cytoplasmic: GOT1L1, GOT1; aspartate aminotransferase, mitochondrial: GOT2.
  Pyruvate <=> Mercaptopyruvate. Mercaptopyruvate + Thioredoxin <=> Hydrogen sulfide + Pyruvate + Thioredoxin disulfide (R03105, EC 2.8.1.2). Catalysed by thiosulfate/3-mercaptopyruvate sulfurtransferase: MPST (105464501), TST (105464503).
  Mercaptopyruvate <=> L-Cysteine. L-Cysteine + 2-Oxoglutarate <=> Mercaptopyruvate + L-Glutamate (R00895, EC 2.6.1.3). Catalysed by cysteine transaminase: CISD1 (105466204).
  3-Sulfinylpyruvate <=> 3-Sulfino-L-alanine. 3-Sulfino-L-alanine + 2-Oxoglutarate <=> 3-Sulfinylpyruvate + L-Glutamate (R02619, EC 2.6.1.1). Catalysed by aspartate aminotransferase, cytoplasmic: GOT1L1, GOT1; aspartate aminotransferase, mitochondrial: GOT2.
  3-Sulfino-L-alanine <=> L-Cysteine. L-Cysteine + Oxygen <=> 3-Sulfino-L-alanine (R00893, EC 1.13.11.20). Catalysed by cysteine dioxygenase: CDO1 (105499999).
  L-Cysteine + [Enzyme]-cysteine <=> [Enzyme]-S-sulfanylcysteine. [Enzyme]-cysteine + L-Cysteine <=> [Enzyme]-S-sulfanylcysteine + L-Alanine (R07460, EC 2.8.1.7). Catalysed by cysteine desulfurase: NFS1 (105496279).
  3-Sulfino-L-alanine <=> Hypotaurine. 3-Sulfino-L-alanine <=> Hypotaurine + CO2 (R02466, EC 4.1.1.15, 4.1.1.29). Catalysed by glutamate decarboxylase: GAD2, GAD1; sulfinoalanine decarboxylase / aspartate 1-decarboxylase: GADL1, CSAD.
  Taurine <=> L-Cysteate. L-Cysteate <=> Taurine + CO2 (R01682, EC 4.1.1.15, 4.1.1.29). Catalysed by glutamate decarboxylase: GAD2, GAD1; sulfinoalanine decarboxylase / aspartate 1-decarboxylase: GADL1, CSAD.
  Hypotaurine <=> Taurine. Hypotaurine + NADPH + H+ + Oxygen <=> Taurine + NADP+ + H2O (R12959, EC 1.8.1.-). Catalysed by dimethylaniline monooxygenase (N-oxide forming) / hypotaurine monooxygenase: FMO5 (105479018), FMO3 (105484398), 105484399, FMO2 (105484401), FMO1 (105484403), FMO4 (105484404).
  Mercaptopyruvate <=> L-Cysteine. L-Cysteine + 2-Oxoglutarate <=> Mercaptopyruvate + Glutamate (R00896, EC 2.6.1.1). Catalysed by aspartate aminotransferase, cytoplasmic: GOT1L1, GOT1; aspartate aminotransferase, mitochondrial: GOT2.
  Phosphoenolpyruvate <=> Pyruvate. Nucleoside triphosphate + Pyruvate <=> NDP + Phosphoenolpyruvate (R02320, EC 2.7.1.40). Catalysed by pyruvate kinase: PKM; pyruvate kinase isozymes R/L: PKLR.
  Oxaloacetate <=> L-Aspartate. L-Aspartate + H2O + Oxygen <=> Oxaloacetate + Ammonia + Hydrogen peroxide (R00357, EC 1.4.3.2). Catalysed by L-amino-acid oxidase: IL4I1.
  2-Oxoglutarate <=> Succinyl-CoA. 2-Oxoglutarate + CoA + NAD+ <=> Succinyl-CoA + CO2 + NADH + H+ (R08549, EC 1.2.1.105). Catalysed by 2-oxoglutarate dehydrogenase E1 component: OGDHL, OGDH; dihydrolipoyl dehydrogenase: DLD; 2-oxoglutarate dehydrogenase E2 component (dihydrolipoamide succinyltransferase): DLST.
  D-Glutamate <=> D-Glutamine. D-Glutamine + H2O <=> D-Glutamate + Ammonia (R01579, EC 3.5.1.2). Catalysed by glutaminase: GLS, GLS2.
  D-Glutamate <=> 5-Oxo-D-proline. D-Glutamate <=> 5-Oxo-D-proline + H2O (R01583, EC 4.2.1.48). Catalysed by D-glutamate cyclase: DGLUCY (105467555).
  trans,trans-Farnesyl diphosphate <=> Squalene. 2 trans,trans-Farnesyl diphosphate + NADPH + H+ <=> Squalene + 2 Diphosphate + NADP+ (R06223, EC 2.5.1.21). Catalysed by farnesyl-diphosphate farnesyltransferase: FDFT1.
  Lanosterol <=> 4,4-Dimethyl-5alpha-cholesta-8,14,24-trien-3beta-ol. Lanosterol + 6 Reduced ferredoxin + 6 H+ + 3 Oxygen <=> 4,4-Dimethyl-5alpha-cholesta-8,14,24-trien-3beta-ol + Formate + 6 Oxidized ferredoxin + 4 H2O (R12323, EC 1.14.15.36). Catalysed by sterol 14alpha-demethylase: CYP51A1.
  Zymosterol <=> 5alpha-Cholesta-7,24-dien-3beta-ol (R04804, EC 5.3.3.5). Catalysed by cholestenol Delta-isomerase: EBP.
  Desmosterol <=> Cholesterol. Cholesterol + NADP+ <=> Desmosterol + H+ + NADPH (R01457, EC 1.3.1.72). Catalysed by Delta24-sterol reductase: DHCR24.
  7-Dehydrodesmosterol <=> 7-Dehydrocholesterol. 7-Dehydrodesmosterol + NADPH + H+ <=> 7-Dehydrocholesterol + NADP+ (R07507, EC 1.3.1.72). Catalysed by Delta24-sterol reductase: DHCR24.
  Lathosterol <=> 5alpha-Cholesta-7,24-dien-3beta-ol. Lathosterol + NADP+ <=> 5alpha-Cholesta-7,24-dien-3beta-ol + NADPH + H+ (R05703, EC 1.3.1.72). Catalysed by Delta24-sterol reductase: DHCR24.
  2-Methylpropanoyl-CoA <=> 2-Methylprop-2-enoyl-CoA. 2-Methylpropanoyl-CoA + Acceptor <=> 2-Methylprop-2-enoyl-CoA + Reduced acceptor (R02661, EC 1.3.8.1, 1.3.8.5, 1.3.8.7, 1.3.99.-). Catalysed by butyryl-CoA dehydrogenase: ACADS; acyl-CoA dehydrogenase: ACADM; short-chain 2-methylacyl-CoA dehydrogenase: ACADSB; isobutyryl-CoA dehydrogenase: ACAD8 (105476147).
  2-Methylprop-2-enoyl-CoA <=> (S)-3-Hydroxyisobutyryl-CoA. 2-Methylprop-2-enoyl-CoA + H2O <=> (S)-3-Hydroxyisobutyryl-CoA (R04224, EC 4.2.1.17). Catalysed by enoyl-CoA hydratase: ECHS1; enoyl-CoA hydratase / 3-hydroxyacyl-CoA dehydrogenase / 3,2-trans-enoyl-CoA isomerase: EHHADH; enoyl-CoA hydratase / long-chain 3-hydroxyacyl-CoA dehydrogenase: HADHA.
  (S)-3-Hydroxyisobutyryl-CoA <=> (S)-3-Hydroxyisobutyrate. (S)-3-Hydroxyisobutyryl-CoA + H2O <=> CoA + (S)-3-Hydroxyisobutyrate (R05064, EC 3.1.2.4). Catalysed by 3-hydroxyisobutyryl-CoA hydrolase: HIBCH.
  (S)-3-Hydroxyisobutyrate <=> (S)-Methylmalonate semialdehyde. (S)-3-Hydroxyisobutyrate + NAD+ <=> (S)-Methylmalonate semialdehyde + NADH + H+ (R05066, EC 1.1.1.31). Catalysed by 3-hydroxyisobutyrate dehydrogenase: HIBADH (105475770).
  (S)-Methylmalonate semialdehyde <=> Propanoyl-CoA. (S)-Methylmalonate semialdehyde + CoA + NAD+ <=> Propanoyl-CoA + CO2 + NADH + H+ (R00935, EC 1.2.1.27). Catalysed by malonate-semialdehyde dehydrogenase (acetylating) / methylmalonate-semialdehyde dehydrogenase: ALDH6A1.
  (S)-Methylmalonate semialdehyde <=> Methylmalonate. (S)-Methylmalonate semialdehyde + NAD+ + H2O <=> Methylmalonate + NADH + H+ (R03869, EC 1.2.1.3). Catalysed by aldehyde dehydrogenase (NAD+): ALDH1B1, ALDH3A2, ALDH2; aldehyde dehydrogenase family 9 member A1: ALDH9A1; aldehyde dehydrogenase family 7 member A1: ALDH7A1, 105468632.
  (S)-Methylmalonate semialdehyde <=> Methylmalonate. Methylmalonate + Hydrogen peroxide <=> (S)-Methylmalonate semialdehyde + Oxygen + H2O (R03871, EC 1.2.3.1). Catalysed by aldehyde oxidase: 105468120, 105468125, 105468286.
  (S)-Methylmalonate semialdehyde <=> L-3-Aminoisobutanoate. L-3-Aminoisobutanoate + 2-Oxoglutarate <=> (S)-Methylmalonate semialdehyde + L-Glutamate (R04188, EC 2.6.1.22). Catalysed by 4-aminobutyrate aminotransferase / (S)-3-amino-2-methylpropionate transaminase: ABAT.
  2-Methylpropanoyl-CoA <=> [Dihydrolipoyllysine-residue (2-methylpropanoyl)transferase] S-(2-methylpropanoyl)dihydrolipoyllysine. 2-Methylpropanoyl-CoA + Enzyme N6-(dihydrolipoyl)lysine <=> CoA + [Dihydrolipoyllysine-residue (2-methylpropanoyl)transferase] S-(2-methylpropanoyl)dihydrolipoyllysine (R02662, EC 2.3.1.168). Catalysed by 2-oxoisovalerate dehydrogenase E2 component (dihydrolipoyl transacylase): DBT.
  (9Z,12Z,15Z)-Octadecatrienoic acid <=> Phosphatidylcholine. Phosphatidylcholine + H2O <=> 1-Acyl-sn-glycero-3-phosphocholine + (9Z,12Z,15Z)-Octadecatrienoic acid (R07859, EC 3.1.1.4). Catalysed by secretory phospholipase A2: PLA2G12B (105466031), PLA2G10 (105467733), PLA2G2C (105483094), PLA2G2F (105483096), PLA2G2D (105483097), PLA2G5 (105483098), PLA2G2A (105483100), PLA2G2E (105483102), PLA2G12A (105486263), PLA2G3 (105487211), PLA2G1B (105494766); phospholipase B1, membrane-associated: PLB1 (105479730); cytosolic phospholipase A2: PLA2G4C (105478690), PLA2G4A (105484603), PLA2G4F (105491717), PLA2G4D (105491721), PLA2G4E (105491749), PLA2G4B (105493178); calcium-independent phospholipase A2: PLA2G6 (105464455); HRAS-like suppressor 3: PLAAT2 (105469482), PLAAT3 (105469484).
  Phosphatidylcholine <=> Phosphatidate. Phosphatidylcholine + H2O <=> Phosphatidate + Choline (R01310, EC 3.1.4.4). Catalysed by phospholipase D1/2: PLD1 (105465688), PLD2 (105472332); phospholipase D3/4: PLD4 (105489845), PLD3 (105495341).
  Phosphatidylcholine <=> Phosphatidylserine. Phosphatidylcholine + L-Serine <=> Phosphatidylserine + Choline (R07377). Catalysed by phosphatidylserine synthase 1: PTDSS1 (105476109).
  (9Z,12Z,15Z)-Octadecatrienoic acid <=> Phosphatidylcholine. Phosphatidylcholine + H2O <=> 2-Acyl-sn-glycero-3-phosphocholine + (9Z,12Z,15Z)-Octadecatrienoic acid (R07860, EC 3.1.1.32). Catalysed by HRAS-like suppressor 3: PLAAT2, PLAAT3.
  Phenylpyruvate <=> 2-Hydroxyphenylacetate. Phenylpyruvate + Oxygen <=> 2-Hydroxyphenylacetate + CO2 (R01372, EC 1.13.11.27). Catalysed by 4-hydroxyphenylpyruvate dioxygenase: HPD.
  Phenylpyruvate <=> 2-Hydroxy-3-phenylpropenoate (R01378, EC 5.3.2.1). Catalysed by phenylpyruvate tautomerase: MIF (105497399).
  L-Phenylalanine <=> Phenylpyruvate. L-Phenylalanine + H2O + Oxygen <=> Phenylpyruvate + Ammonia + Hydrogen peroxide (R00689, EC 1.4.3.2). Catalysed by L-amino-acid oxidase: IL4I1.
  Phenylacetic acid <=> Phenylacetaldehyde. Phenylacetaldehyde + NAD+ + H2O <=> Phenylacetic acid + NADH + H+ (R02536, EC 1.2.1.5). Catalysed by aldehyde dehydrogenase (NAD(P)+): ALDH3B2, ALDH3B1, ALDH3A1.
  Phenylacetic acid <=> Phenylacetaldehyde. Phenylacetaldehyde + NADP+ + H2O <=> Phenylacetic acid + NADPH + H+ (R02537, EC 1.2.1.5). Catalysed by aldehyde dehydrogenase (NAD(P)+): ALDH3B2, ALDH3B1, ALDH3A1.
  3-Fumarylpyruvate <=> Fumarate + Pyruvate. 3-Fumarylpyruvate + H2O <=> Fumarate + Pyruvate (R01085, EC 3.7.1.5). Catalysed by acylpyruvate hydrolase: FAHD1 (105485835).
  Gentisate aldehyde <=> 2,5-Dihydroxybenzoate. 2,5-Dihydroxybenzoate + Hydrogen peroxide <=> Gentisate aldehyde + Oxygen + H2O (R02657, EC 1.2.3.1). Catalysed by aldehyde oxidase: 105468120, 105468125, 105468286.
  L-Phenylalanine <=> Phenethylamine. L-Phenylalanine <=> Phenethylamine + CO2 (R00699, EC 4.1.1.28). Catalysed by aromatic-L-amino-acid/L-tryptophan decarboxylase: DDC.
  L-Phenylalanine <=> L-Tyrosine. Tetrahydrobiopterin + L-Phenylalanine + Oxygen <=> Dihydrobiopterin + L-Tyrosine + H2O (R01795, EC 1.14.16.1). Catalysed by phenylalanine-4-hydroxylase: PAH (105493809).
  L-Tyrosine + 3,4-Dihydroxy-L-phenylalanine <=> Dopaquinone. 3,4-Dihydroxy-L-phenylalanine + L-Tyrosine + Oxygen <=> Dopaquinone + 3,4-Dihydroxy-L-phenylalanine + H2O (R02078, EC 1.14.18.1). Catalysed by tyrosinase: TYR.
  3-(4-Hydroxyphenyl)pyruvate <=> 2-Hydroxy-3-(4-hydroxyphenyl)propenoate (R03342, EC 5.3.2.1). Catalysed by phenylpyruvate tautomerase: MIF.
  4-Hydroxyphenylacetaldehyde <=> 4-Hydroxyphenylacetate. 4-Hydroxyphenylacetaldehyde + NAD+ + H2O <=> 4-Hydroxyphenylacetate + NADH + H+ (R02695, EC 1.2.1.5). Catalysed by aldehyde dehydrogenase (NAD(P)+): ALDH3B2, ALDH3B1, ALDH3A1.
  4-Hydroxyphenylacetaldehyde <=> 4-Hydroxyphenylacetate. 4-Hydroxyphenylacetaldehyde + NADP+ + H2O <=> 4-Hydroxyphenylacetate + NADPH + H+ (R02697, EC 1.2.1.5). Catalysed by aldehyde dehydrogenase (NAD(P)+): ALDH3B2, ALDH3B1, ALDH3A1.
  Mandelonitrile <=> Prunasin. Prunasin + H2O <=> Mandelonitrile + D-Glucose (R02558, EC 3.2.1.21). Catalysed by beta-glucosidase: 105487849.
  Prunasin <=> Amygdalin. Prunasin + D-Glucose <=> Amygdalin + H2O (R02985, EC 3.2.1.21). Catalysed by beta-glucosidase: 105487849.
  Quercetin <=> Isoquercitrin. Isoquercitrin + H2O <=> Quercetin + beta-D-Glucose (R13065, EC 3.2.1.21). Catalysed by beta-glucosidase: 105487849.
  4-Coumaryl alcohol <=> p-Hydroxyphenyl lignin (R04007, EC 1.11.1.7). Catalysed by peroxiredoxin 6: PRDX6 (105484434).
  Coniferyl alcohol <=> Guaiacyl lignin (R02596, EC 1.11.1.7). Catalysed by peroxiredoxin 6: PRDX6.
  Sinapyl alcohol <=> Syringyl lignin (R03919, EC 1.11.1.7). Catalysed by peroxiredoxin 6: PRDX6.
  cis-Aconitate <=> Itaconate. cis-Aconitate <=> Itaconate + CO2 (R02243, EC 4.1.1.6). Catalysed by aconitate decarboxylase: ACOD1 (105481733).
